One subsystem of SRR9220164.asm1 (Gibbons-Lab/2021_microbiome_course_data), a genome-scale metabolic model of an organism or community that the file does not name: 7 reactions and 15 genes.
The model file names no subsystems; reactions are grouped by the subsystem or pathway that their identifiers have in BiGG, VMH, KEGG or MetaCyc, so a group may be only a fragment of its pathway.

reaction | equation | compartment | EC | gene rule | PMID
Cytochrome-c oxidase (2 protons translocated) periplasm | 2 Ferrocytochrome C [cytosol] + 4 H+ [cytosol] + 0.5 O2 [cytosol] → 2 Ferricytochrome c [cytosol] + H2O [cytosol] + 2 H+ [periplasm] | several | 1.9.3.1 | k141_3_13 and k141_3_14 | -
Cytochrome b Cytochrome c electron transfer | Ferricytochrome c + Ferrocytochrome c C42H53FeN8O6S2 ⇌ Ferricytochrome b + Ferrocytochrome C | cytosol | - | k141_131_2 | -
Cytochrome b Menaquinone oxidoreductase | 2 Ferricytochrome b [cytosol] + Menaquinol 8 [cytosol] → 2 Ferrocytochrome c C42H53FeN8O6S2 [cytosol] + 2 H+ [periplasm] + Menaquinone 8 [cytosol] | several | - | k141_249_26 | -
Menaquinone:FAD oxidoreductase | FADH2 + Menaquinone 8 → FAD + Menaquinol 8 | cytosol | - | k141_298_69 or k141_95_2 or k141_95_3 | -
Menaquinone cytochrome oxidoreductase (periplasmic) 3 proton translocated / 2e- | 2 Ferricytochrome c [cytosol] + H+ [cytosol] + Menaquinol 8 [cytosol] → 2 Ferrocytochrome C [cytosol] + 3 H+ [periplasm] + Menaquinone 8 [cytosol] | several | - | k141_238_8 | -
Formate Dehydrogenase (menaquinone-8) (periplasm) 2 protons | Formate [periplasm] + 3 H+ [cytosol] + Menaquinone 8 [cytosol] → CO2 [periplasm] + 2 H+ [periplasm] + Menaquinol 8 [cytosol] | several | 1.2.2.1 | k141_180_4 and k141_180_5 | -
Hydrogenase (menaquinone8: 2 protons) | Hydrogen [cytosol] + 2 H+ [cytosol] + Menaquinone 8 [cytosol] → 2 H+ [extracellular space] + Menaquinol 8 [cytosol] | several | - | k141_141_9 and k141_237_154 and k141_64_18 and k141_64_36 and k141_64_37 | -

Subsystem: Energy Metabolism